Triacylglycerol Degradation TG(18:1(11Z)/20:1(13Z)/20:1(13Z)) (SMP0013017, PW013881)

Organism: Arabidopsis thaliana
Category: Metabolic

Description:
In higher plants, the primary seed storage reserve is triacylglycerol rather than carbohydrates. Thus, triacylglycerol degradation is an important pathway from which plants obtain energy for growth. First, triacylglycerol lipase, an enzyme localized to the oil body (storage vacuole) membrane, catalyzes the conversion of a triglyceride into a 1,2-diglyceride. Second, the predicted enzyme diglyceride lipase (coloured orange in the image) is theorized to catalyze the conversion of a 1,2-diglyceride iinto a 2-acylglycerol. Third, a 2-acylglycerol is spontaneously converted into a 1-monoglyceride. Fourth, acylhydrolase catalyzes the conversion of a 1-monoglyceride into glycerol. Fifth, glycerol kinase catalyzes the conversion of glycerol into glycerol 3-phosphate. Sixth, glycerol-3-phosphate dehydrogenase (coloured dark green in the image), localized to the mitochondrial inner membrane, catalyzes the conversion of glycerol 3-phosphate into glycerone phosphate.

Reactions and transport:
1. TG(18:1(11Z)/20:1(13Z)/20:1(13Z)) + Water => Hydrogen Ion + Paullinic acid + DG(18:1(11Z)/20:1(13Z)/0:0); catalyst: triacylglycerol lipase (SDP1); EC 3.1.1.3
2. Water + DG(18:1(11Z)/20:1(13Z)/0:0) => Hydrogen Ion + MG(0:0/20:1(13Z)/0:0) + cis-Vaccenic acid; catalyst: diglyceride lipase (?); EC 3.1.1.34/3.1.1.79
3. MG(0:0/20:1(13Z)/0:0) => MG(20:1(13Z)/0:0/0:0); spontaneous
4. Water + MG(20:1(13Z)/0:0/0:0) => Glycerol + Paullinic acid + Hydrogen Ion; catalyst: acylhydrolase (DSEL); EC 3.1.1.23
5. Glycerol + Adenosine triphosphate <=> Adenosine diphosphate + Hydrogen Ion + Glycerol 3-phosphate; catalyst: glycerol kinase (NHO1); EC 2.7.1.30
6. Transport: Glycerol 3-phosphate [Cytosol] => Glycerol 3-phosphate [Mitochondrial Inner Membrane]; transporter: glycerol 3-phosphate transporter (?)
7. Glycerol 3-phosphate + an electron-transfer quinone => Glycerone phosphate + electron-transfer quinol; catalyst: glycerol-3-phosphate dehydrogenase (SDP6); EC 1.1.5.3

Linked pathways:
diacylglycerol and triacylglycerol biosynthesis via TG(18:1(11Z)/20:1(13Z)/20:1(13Z))

Proteins:
glycerol kinase (NHO1, Q9M8L4); acylhydrolase (DSEL, O49523); glycerol 3-phosphate transporter (?, Z0Z000); glycerol-3-phosphate dehydrogenase (SDP6, Q9SS48); diglyceride lipase (?, Z0Z000); triacylglycerol lipase (SDP1, Q9LZA6)

Metabolites:
Adenosine diphosphate; Adenosine triphosphate; DG(18:1(11Z)/20:1(13Z)/0:0); Glycerol; Glycerol 3-phosphate; Glycerone phosphate; Hydrogen Ion; MG(0:0/20:1(13Z)/0:0); MG(20:1(13Z)/0:0/0:0); Paullinic acid; TG(18:1(11Z)/20:1(13Z)/20:1(13Z)); Water; an electron-transfer quinone; cis-Vaccenic acid; electron-transfer quinol

References:
PMID 22303259, PMID 21477884, PMID 14756771, PMID 12586344